AGORA2 Enterococcus faecium VAN 219: Galactose metabolism
Organism: Enterococcus faecium VAN 219
7 reactions and 11 genes.

- Water + Lactose → D-Galactose + D-glucose in the cytosol. b-galactosidase (EC 3.2.1.23), encoded by SKQ_RS11190 or SKQ_RS12070 or SKQ_RS11195.
- ATP + D-Galactose → ADP + D-galactopyranose 1-phosphate + proton in the cytosol. Galactokinase (EC 2.7.1.6), encoded by SKQ_RS08110.
- D-galactopyranose 1-phosphate + proton + UTP ⇌ Diphosphate + UDP-D-galactose(2-) in the cytosol. Galactose-1-Phosphate Uridylyltransferase (EC 2.7.7.10, 2.7.7.64), encoded by SKQ_RS10705.
- UDPglucose ⇌ UDP-D-galactose(2-) in the cytosol. UDPglucose 4-Epimerase (EC 5.1.3.2), encoded by SKQ_RS15000 or SKQ_RS10700 or SKQ_RS09975.
- D-galactopyranose 1-phosphate + UDPglucose ⇌ D-Glucose 1-phosphate + UDP-D-galactose(2-) in the cytosol. UDPglucose-Hexose-1-Phosphate Uridylyltransferase (EC 2.7.7.12), no gene assigned.
- D-Glucose 1-phosphate + proton + UTP ⇌ Diphosphate + UDPglucose in the cytosol. UTP-Glucose-1-Phosphate Uridylyltransferase (EC 2.7.7.9), encoded by SKQ_RS09775 or SKQ_RS06945.
- D-Tagatose 1,6-biphosphate ⇌ Dihydroxyacetone phosphate + Glyceraldehyde 3-phosphate in the cytosol. Tagatose-bisphosphate aldolase (EC 4.1.2.40), encoded by SKQ_RS10040.